One subsystem of Eubacterium_hallii_DSM_3353_fna_assembly_RAST_fbamodel_SEED_model (hzauzqy/Exogenous-Nutrients), a genome-scale metabolic model of Anaerobutyricum hallii DSM 3353: 10 reactions and 12 genes.
The model file names no subsystems; reactions are grouped by the subsystem or pathway that their identifiers have in BiGG, VMH, KEGG or MetaCyc, so a group may be only a fragment of its pathway.

- Acetyl-CoA + H2O + 3-Methyl-2-oxobutanoate → H+ + CoA + 2-Isopropylmalate in the cytosol_0. acetyl CoA 3 methyl 2 oxobutanoate C acetyltransferase thioester hydrolysing carboxymethyl forming (EC 2.3.3.13, 4.1.3.12), encoded by COBRAProtein261.
- 2-Isopropylmalate ⇌ H2O + 2-Isopropylmaleate in the cytosol_0. 2-Isopropylmalate hydro-lyase (EC 4.2.1.33), encoded by COBRAProtein530 or COBRAProtein528 or ((COBRAProtein528 or COBRAProtein530) and (COBRAProtein529 or COBRAProtein531)) or COBRAProtein531 or COBRAProtein529.
- 3-Isopropylmalate ⇌ H2O + 2-Isopropylmaleate in the cytosol_0. 3-Isopropylmalate hydro-lyase (EC 4.2.1.33), encoded by COBRAProtein528 or COBRAProtein530 or ((COBRAProtein530 or COBRAProtein528) and (COBRAProtein529 or COBRAProtein531)) or COBRAProtein531 or COBRAProtein529.
- NADP + 2,3-Dihydroxy-3-methylvalerate ⇌ H+ + NADPH + (R)-3-Hydroxy-3-methyl-2-oxopentanoate in the cytosol_0. 2 3 Dihydroxy 3 methylpentanoate NADP plus oxidoreductase isomerizing (EC 1.1.1.86), encoded by COBRAProtein365.
- NAD + 3-Isopropylmalate ⇌ H+ + NADH + 2-isopropyl-3-oxosuccinate in the cytosol_0. 3-Isopropylmalate:NAD+ oxidoreductase (EC 1.1.1.85), encoded by COBRAProtein532.
- H+ + 2-isopropyl-3-oxosuccinate → CO2 + 4MOP in the cytosol_0. 2-Oxo-4-methyl-3-carboxypentanoate decarboxylation, encoded by unknown gene.
- 2,3-Dihydroxy-3-methylvalerate → H2O + 3MOP in the cytosol_0. 2 3 Dihydroxy 3 methylpentanoate hydro lyase (EC 4.2.1.9), encoded by COBRAProtein228.
- CO2 + NADH + 2-Oxobutyrate ⇌ NAD + D-erythro-3-Methylmalate in the cytosol_0. 2R 3S 3 methylmalate NAD plus oxidoreductase (EC 1.1.1.85), encoded by COBRAProtein532.
- NADP + 2,3-Dihydroxy-isovalerate ⇌ H+ + NADPH + 2-Oxo-3-hydroxyisovalerate in the cytosol_0. 2 3 Dihydroxy 3 methylbutanoate NADP plus oxidoreductase isomerizing (EC 1.1.1.86), encoded by COBRAProtein365.
- H+ + Pyruvate + 2-Oxobutyrate → CO2 + 2-Aceto-2-hydroxybutanoate in the cytosol_0. pyruvate 2 oxobutanoate acetaldehydetransferase decarboxylating (EC 2.2.1.6), encoded by COBRAProtein101 or COBRAProtein98 or COBRAProtein100 or COBRAProtein99.

Genes: COBRAProtein261, COBRAProtein365, COBRAProtein528, COBRAProtein530, COBRAProtein529, COBRAProtein531, COBRAProtein532, COBRAProtein228, COBRAProtein101, COBRAProtein98, COBRAProtein100, COBRAProtein99

Subsystem: Valine, leucine and isoleucine biosynthesis